Phosphatidylglycerophosphatase and protein-tyrosine phosphatase 1 (gene PTPMT1, UniProt Q8WUK0, HMDBP07398, locus 11p11.2); also called PTEN-like phosphatase, Phosphoinositide lipid phosphatase, Protein-tyrosine phosphatase mitochondrial 1 (part 19 of 79)

Organism: Homo sapiens

Pathways:
Cardiolipin Biosynthesis CL(a-13:0/a-15:0/i-14:0/i-19:0) (SMP44123); Cardiolipin Biosynthesis CL(a-13:0/a-15:0/i-14:0/i-20:0) (SMP44124); Cardiolipin Biosynthesis CL(a-13:0/a-15:0/i-14:0/i-21:0) (SMP44125); Cardiolipin Biosynthesis CL(a-13:0/a-15:0/i-14:0/i-22:0) (SMP44126); Cardiolipin Biosynthesis CL(a-13:0/a-15:0/i-14:0/i-24:0) (SMP44127); Cardiolipin Biosynthesis CL(a-13:0/a-15:0/i-15:0/18:2(9Z,11Z)) (SMP44128); Cardiolipin Biosynthesis CL(a-13:0/a-15:0/i-15:0/a-13:0) (SMP44129); Cardiolipin Biosynthesis CL(a-13:0/a-15:0/i-15:0/a-15:0) (SMP44130); Cardiolipin Biosynthesis CL(a-13:0/a-15:0/i-15:0/a-17:0) (SMP44131); Cardiolipin Biosynthesis CL(a-13:0/a-15:0/i-15:0/a-21:0) (SMP44132); Cardiolipin Biosynthesis CL(a-13:0/a-15:0/i-15:0/a-25:0) (SMP44133); Cardiolipin Biosynthesis CL(a-13:0/a-15:0/i-15:0/i-12:0) (SMP44134); Cardiolipin Biosynthesis CL(a-13:0/a-15:0/i-15:0/i-13:0) (SMP44135); Cardiolipin Biosynthesis CL(a-13:0/a-15:0/i-15:0/i-14:0) (SMP44136); Cardiolipin Biosynthesis CL(a-13:0/a-15:0/i-15:0/i-15:0) (SMP44137); Cardiolipin Biosynthesis CL(a-13:0/a-15:0/i-15:0/i-16:0) (SMP44138); Cardiolipin Biosynthesis CL(a-13:0/a-15:0/i-15:0/i-17:0) (SMP44139); Cardiolipin Biosynthesis CL(a-13:0/a-15:0/i-15:0/i-18:0) (SMP44140); Cardiolipin Biosynthesis CL(a-13:0/a-15:0/i-15:0/i-19:0) (SMP44141); Cardiolipin Biosynthesis CL(a-13:0/a-15:0/i-15:0/i-20:0) (SMP44142); Cardiolipin Biosynthesis CL(a-13:0/a-15:0/i-15:0/i-21:0) (SMP44143); Cardiolipin Biosynthesis CL(a-13:0/a-15:0/i-15:0/i-22:0) (SMP44144); Cardiolipin Biosynthesis CL(a-13:0/a-15:0/i-15:0/i-24:0) (SMP44145); Cardiolipin Biosynthesis CL(a-13:0/a-15:0/i-16:0/18:2(9Z,11Z)) (SMP44146); Cardiolipin Biosynthesis CL(a-13:0/a-15:0/i-16:0/a-13:0) (SMP44147); Cardiolipin Biosynthesis CL(a-13:0/a-15:0/i-16:0/a-15:0) (SMP44148); Cardiolipin Biosynthesis CL(a-13:0/a-15:0/i-16:0/a-17:0) (SMP44149); Cardiolipin Biosynthesis CL(a-13:0/a-15:0/i-16:0/a-21:0) (SMP44150); Cardiolipin Biosynthesis CL(a-13:0/a-15:0/i-16:0/a-25:0) (SMP44151); Cardiolipin Biosynthesis CL(a-13:0/a-15:0/i-16:0/i-12:0) (SMP44152); Cardiolipin Biosynthesis CL(a-13:0/a-15:0/i-16:0/i-13:0) (SMP44153); Cardiolipin Biosynthesis CL(a-13:0/a-15:0/i-16:0/i-14:0) (SMP44154); Cardiolipin Biosynthesis CL(a-13:0/a-15:0/i-16:0/i-15:0) (SMP44155); Cardiolipin Biosynthesis CL(a-13:0/a-15:0/i-16:0/i-16:0) (SMP44156); Cardiolipin Biosynthesis CL(a-13:0/a-15:0/i-16:0/i-17:0) (SMP44157); Cardiolipin Biosynthesis CL(a-13:0/a-15:0/i-16:0/i-18:0) (SMP44158); Cardiolipin Biosynthesis CL(a-13:0/a-15:0/i-16:0/i-19:0) (SMP44159); Cardiolipin Biosynthesis CL(a-13:0/a-15:0/i-16:0/i-20:0) (SMP44160); Cardiolipin Biosynthesis CL(a-13:0/a-15:0/i-16:0/i-21:0) (SMP44161); Cardiolipin Biosynthesis CL(a-13:0/a-15:0/i-16:0/i-22:0) (SMP44162); Cardiolipin Biosynthesis CL(a-13:0/a-15:0/i-16:0/i-24:0) (SMP44163); Cardiolipin Biosynthesis CL(a-13:0/a-15:0/i-17:0/18:2(9Z,11Z)) (SMP44164); Cardiolipin Biosynthesis CL(a-13:0/a-15:0/i-17:0/a-13:0) (SMP44165); Cardiolipin Biosynthesis CL(a-13:0/a-15:0/i-17:0/a-15:0) (SMP44166); Cardiolipin Biosynthesis CL(a-13:0/a-15:0/i-17:0/a-17:0) (SMP44167); Cardiolipin Biosynthesis CL(a-13:0/a-15:0/i-17:0/a-21:0) (SMP44168); Cardiolipin Biosynthesis CL(a-13:0/a-15:0/i-17:0/a-25:0) (SMP44169); Cardiolipin Biosynthesis CL(a-13:0/a-15:0/i-17:0/i-12:0) (SMP44170); Cardiolipin Biosynthesis CL(a-13:0/a-15:0/i-17:0/i-13:0) (SMP44171); Cardiolipin Biosynthesis CL(a-13:0/a-15:0/i-17:0/i-14:0) (SMP44172); Cardiolipin Biosynthesis CL(a-13:0/a-15:0/i-17:0/i-15:0) (SMP44173); Cardiolipin Biosynthesis CL(a-13:0/a-15:0/i-17:0/i-16:0) (SMP44174); Cardiolipin Biosynthesis CL(a-13:0/a-15:0/i-17:0/i-17:0) (SMP44175); Cardiolipin Biosynthesis CL(a-13:0/a-15:0/i-17:0/i-18:0) (SMP44176); Cardiolipin Biosynthesis CL(a-13:0/a-15:0/i-17:0/i-19:0) (SMP44177); Cardiolipin Biosynthesis CL(a-13:0/a-15:0/i-17:0/i-20:0) (SMP44178); Cardiolipin Biosynthesis CL(a-13:0/a-15:0/i-17:0/i-21:0) (SMP44179); Cardiolipin Biosynthesis CL(a-13:0/a-15:0/i-17:0/i-22:0) (SMP44180); Cardiolipin Biosynthesis CL(a-13:0/a-15:0/i-17:0/i-24:0) (SMP44181); Cardiolipin Biosynthesis CL(a-13:0/a-15:0/i-18:0/18:2(9Z,11Z)) (SMP44182); Cardiolipin Biosynthesis CL(a-13:0/a-15:0/i-18:0/a-13:0) (SMP44183); Cardiolipin Biosynthesis CL(a-13:0/a-15:0/i-18:0/a-15:0) (SMP44184); Cardiolipin Biosynthesis CL(a-13:0/a-15:0/i-18:0/a-17:0) (SMP44185); Cardiolipin Biosynthesis CL(a-13:0/a-15:0/i-18:0/a-21:0) (SMP44186); Cardiolipin Biosynthesis CL(a-13:0/a-15:0/i-18:0/a-25:0) (SMP44187); Cardiolipin Biosynthesis CL(a-13:0/a-15:0/i-18:0/i-12:0) (SMP44188); Cardiolipin Biosynthesis CL(a-13:0/a-15:0/i-18:0/i-13:0) (SMP44189); Cardiolipin Biosynthesis CL(a-13:0/a-15:0/i-18:0/i-14:0) (SMP44190); Cardiolipin Biosynthesis CL(a-13:0/a-15:0/i-18:0/i-15:0) (SMP44191); Cardiolipin Biosynthesis CL(a-13:0/a-15:0/i-18:0/i-16:0) (SMP44192); Cardiolipin Biosynthesis CL(a-13:0/a-15:0/i-18:0/i-17:0) (SMP44193); Cardiolipin Biosynthesis CL(a-13:0/a-15:0/i-18:0/i-18:0) (SMP44194); Cardiolipin Biosynthesis CL(a-13:0/a-15:0/i-18:0/i-20:0) (SMP44195); Cardiolipin Biosynthesis CL(a-13:0/a-15:0/i-18:0/i-21:0) (SMP44196); Cardiolipin Biosynthesis CL(a-13:0/a-15:0/i-18:0/i-22:0) (SMP44197); Cardiolipin Biosynthesis CL(a-13:0/a-15:0/i-18:0/i-24:0) (SMP44198); Cardiolipin Biosynthesis CL(a-13:0/a-15:0/i-19:0/18:2(9Z,11Z)) (SMP44199); Cardiolipin Biosynthesis CL(a-13:0/a-15:0/i-19:0/a-13:0) (SMP44200); Cardiolipin Biosynthesis CL(a-13:0/a-15:0/i-19:0/a-15:0) (SMP44201); Cardiolipin Biosynthesis CL(a-13:0/a-15:0/i-19:0/a-17:0) (SMP44202); Cardiolipin Biosynthesis CL(a-13:0/a-15:0/i-19:0/a-21:0) (SMP44203); Cardiolipin Biosynthesis CL(a-13:0/a-15:0/i-19:0/a-25:0) (SMP44204); Cardiolipin Biosynthesis CL(a-13:0/a-15:0/i-19:0/i-12:0) (SMP44205); Cardiolipin Biosynthesis CL(a-13:0/a-15:0/i-19:0/i-13:0) (SMP44206); Cardiolipin Biosynthesis CL(a-13:0/a-15:0/i-19:0/i-14:0) (SMP44207); Cardiolipin Biosynthesis CL(a-13:0/a-15:0/i-19:0/i-15:0) (SMP44208); Cardiolipin Biosynthesis CL(a-13:0/a-15:0/i-19:0/i-16:0) (SMP44209); Cardiolipin Biosynthesis CL(a-13:0/a-15:0/i-19:0/i-17:0) (SMP44210); Cardiolipin Biosynthesis CL(a-13:0/a-15:0/i-19:0/i-18:0) (SMP44211); Cardiolipin Biosynthesis CL(a-13:0/a-15:0/i-19:0/i-19:0) (SMP44212); Cardiolipin Biosynthesis CL(a-13:0/a-15:0/i-19:0/i-20:0) (SMP44213); Cardiolipin Biosynthesis CL(a-13:0/a-15:0/i-19:0/i-21:0) (SMP44214); Cardiolipin Biosynthesis CL(a-13:0/a-15:0/i-19:0/i-22:0) (SMP44215); Cardiolipin Biosynthesis CL(a-13:0/a-15:0/i-19:0/i-24:0) (SMP44216); Cardiolipin Biosynthesis CL(a-13:0/a-15:0/i-20:0/18:2(9Z,11Z)) (SMP44217); Cardiolipin Biosynthesis CL(a-13:0/a-15:0/i-20:0/a-13:0) (SMP44218); Cardiolipin Biosynthesis CL(a-13:0/a-15:0/i-20:0/a-15:0) (SMP44219); Cardiolipin Biosynthesis CL(a-13:0/a-15:0/i-20:0/a-17:0) (SMP44220); Cardiolipin Biosynthesis CL(a-13:0/a-15:0/i-20:0/a-21:0) (SMP44221); Cardiolipin Biosynthesis CL(a-13:0/a-15:0/i-20:0/a-25:0) (SMP44222); Cardiolipin Biosynthesis CL(a-13:0/a-15:0/i-20:0/i-12:0) (SMP44223); Cardiolipin Biosynthesis CL(a-13:0/a-15:0/i-20:0/i-13:0) (SMP44224); Cardiolipin Biosynthesis CL(a-13:0/a-15:0/i-20:0/i-14:0) (SMP44225); Cardiolipin Biosynthesis CL(a-13:0/a-15:0/i-20:0/i-15:0) (SMP44226); Cardiolipin Biosynthesis CL(a-13:0/a-15:0/i-20:0/i-16:0) (SMP44227); Cardiolipin Biosynthesis CL(a-13:0/a-15:0/i-20:0/i-17:0) (SMP44228); Cardiolipin Biosynthesis CL(a-13:0/a-15:0/i-20:0/i-18:0) (SMP44229); Cardiolipin Biosynthesis CL(a-13:0/a-15:0/i-20:0/i-19:0) (SMP44230); Cardiolipin Biosynthesis CL(a-13:0/a-15:0/i-20:0/i-20:0) (SMP44231); Cardiolipin Biosynthesis CL(a-13:0/a-15:0/i-20:0/i-21:0) (SMP44232); Cardiolipin Biosynthesis CL(a-13:0/a-15:0/i-20:0/i-22:0) (SMP44233); Cardiolipin Biosynthesis CL(a-13:0/a-15:0/i-20:0/i-24:0) (SMP44234); Cardiolipin Biosynthesis CL(a-13:0/a-15:0/i-21:0/18:2(9Z,11Z)) (SMP44235); Cardiolipin Biosynthesis CL(a-13:0/a-15:0/i-21:0/a-13:0) (SMP44236); Cardiolipin Biosynthesis CL(a-13:0/a-15:0/i-21:0/a-15:0) (SMP44237); Cardiolipin Biosynthesis CL(a-13:0/a-15:0/i-21:0/a-17:0) (SMP44238); Cardiolipin Biosynthesis CL(a-13:0/a-15:0/i-21:0/a-21:0) (SMP44239); Cardiolipin Biosynthesis CL(a-13:0/a-15:0/i-21:0/a-25:0) (SMP44240); Cardiolipin Biosynthesis CL(a-13:0/a-15:0/i-21:0/i-12:0) (SMP44241); Cardiolipin Biosynthesis CL(a-13:0/a-15:0/i-21:0/i-13:0) (SMP44242); Cardiolipin Biosynthesis CL(a-13:0/a-15:0/i-21:0/i-14:0) (SMP44243); Cardiolipin Biosynthesis CL(a-13:0/a-15:0/i-21:0/i-15:0) (SMP44244); Cardiolipin Biosynthesis CL(a-13:0/a-15:0/i-21:0/i-16:0) (SMP44245); Cardiolipin Biosynthesis CL(a-13:0/a-15:0/i-21:0/i-17:0) (SMP44246); Cardiolipin Biosynthesis CL(a-13:0/a-15:0/i-21:0/i-18:0) (SMP44247); Cardiolipin Biosynthesis CL(a-13:0/a-15:0/i-21:0/i-19:0) (SMP44248); Cardiolipin Biosynthesis CL(a-13:0/a-15:0/i-21:0/i-20:0) (SMP44249); Cardiolipin Biosynthesis CL(a-13:0/a-15:0/i-21:0/i-21:0) (SMP44250); Cardiolipin Biosynthesis CL(a-13:0/a-15:0/i-21:0/i-22:0) (SMP44251); Cardiolipin Biosynthesis CL(a-13:0/a-15:0/i-21:0/i-24:0) (SMP44252); Cardiolipin Biosynthesis CL(a-13:0/a-15:0/i-22:0/18:2(9Z,11Z)) (SMP44253); Cardiolipin Biosynthesis CL(a-13:0/a-15:0/i-22:0/a-13:0) (SMP44254); Cardiolipin Biosynthesis CL(a-13:0/a-15:0/i-22:0/a-15:0) (SMP44255); Cardiolipin Biosynthesis CL(a-13:0/a-15:0/i-22:0/a-17:0) (SMP44256); Cardiolipin Biosynthesis CL(a-13:0/a-15:0/i-22:0/a-21:0) (SMP44257); Cardiolipin Biosynthesis CL(a-13:0/a-15:0/i-22:0/a-25:0) (SMP44258); Cardiolipin Biosynthesis CL(a-13:0/a-15:0/i-22:0/i-12:0) (SMP44259); Cardiolipin Biosynthesis CL(a-13:0/a-15:0/i-22:0/i-13:0) (SMP44260); Cardiolipin Biosynthesis CL(a-13:0/a-15:0/i-22:0/i-14:0) (SMP44261); Cardiolipin Biosynthesis CL(a-13:0/a-15:0/i-22:0/i-15:0) (SMP44262); Cardiolipin Biosynthesis CL(a-13:0/a-15:0/i-22:0/i-16:0) (SMP44263); Cardiolipin Biosynthesis CL(a-13:0/a-15:0/i-22:0/i-17:0) (SMP44264); Cardiolipin Biosynthesis CL(a-13:0/a-15:0/i-22:0/i-18:0) (SMP44265); Cardiolipin Biosynthesis CL(a-13:0/a-15:0/i-22:0/i-19:0) (SMP44266); Cardiolipin Biosynthesis CL(a-13:0/a-15:0/i-22:0/i-20:0) (SMP44267); Cardiolipin Biosynthesis CL(a-13:0/a-15:0/i-22:0/i-21:0) (SMP44268); Cardiolipin Biosynthesis CL(a-13:0/a-15:0/i-22:0/i-22:0) (SMP44269); Cardiolipin Biosynthesis CL(a-13:0/a-15:0/i-22:0/i-24:0) (SMP44270); Cardiolipin Biosynthesis CL(a-13:0/a-15:0/i-24:0/18:2(9Z,11Z)) (SMP44271); Cardiolipin Biosynthesis CL(a-13:0/a-15:0/i-24:0/a-13:0) (SMP44272); Cardiolipin Biosynthesis CL(a-13:0/a-15:0/i-24:0/a-15:0) (SMP44273); Cardiolipin Biosynthesis CL(a-13:0/a-15:0/i-24:0/a-17:0) (SMP44274); Cardiolipin Biosynthesis CL(a-13:0/a-15:0/i-24:0/a-21:0) (SMP44275); Cardiolipin Biosynthesis CL(a-13:0/a-15:0/i-24:0/a-25:0) (SMP44276); Cardiolipin Biosynthesis CL(a-13:0/a-15:0/i-24:0/i-12:0) (SMP44277); Cardiolipin Biosynthesis CL(a-13:0/a-15:0/i-24:0/i-13:0) (SMP44278); Cardiolipin Biosynthesis CL(a-13:0/a-15:0/i-24:0/i-14:0) (SMP44279); Cardiolipin Biosynthesis CL(a-13:0/a-15:0/i-24:0/i-15:0) (SMP44280); Cardiolipin Biosynthesis CL(a-13:0/a-15:0/i-24:0/i-16:0) (SMP44281); Cardiolipin Biosynthesis CL(a-13:0/a-15:0/i-24:0/i-17:0) (SMP44282); Cardiolipin Biosynthesis CL(a-13:0/a-15:0/i-24:0/i-18:0) (SMP44283); Cardiolipin Biosynthesis CL(a-13:0/a-15:0/i-24:0/i-19:0) (SMP44284); Cardiolipin Biosynthesis CL(a-13:0/a-15:0/i-24:0/i-20:0) (SMP44285); Cardiolipin Biosynthesis CL(a-13:0/a-15:0/i-24:0/i-21:0) (SMP44286); Cardiolipin Biosynthesis CL(a-13:0/a-15:0/i-24:0/i-22:0) (SMP44287); Cardiolipin Biosynthesis CL(a-13:0/a-15:0/i-24:0/i-24:0) (SMP44288); Cardiolipin Biosynthesis CL(a-13:0/a-17:0/18:2(9Z,11Z)/18:2(9Z,11Z)) (SMP44289); Cardiolipin Biosynthesis CL(a-13:0/a-17:0/18:2(9Z,11Z)/a-13:0) (SMP44290); Cardiolipin Biosynthesis CL(a-13:0/a-17:0/18:2(9Z,11Z)/a-15:0) (SMP44291); Cardiolipin Biosynthesis CL(a-13:0/a-17:0/18:2(9Z,11Z)/a-17:0) (SMP44292); Cardiolipin Biosynthesis CL(a-13:0/a-17:0/18:2(9Z,11Z)/a-21:0) (SMP44293); Cardiolipin Biosynthesis CL(a-13:0/a-17:0/18:2(9Z,11Z)/a-25:0) (SMP44294); Cardiolipin Biosynthesis CL(a-13:0/a-17:0/18:2(9Z,11Z)/i-12:0) (SMP44295); Cardiolipin Biosynthesis CL(a-13:0/a-17:0/18:2(9Z,11Z)/i-13:0) (SMP44296); Cardiolipin Biosynthesis CL(a-13:0/a-17:0/18:2(9Z,11Z)/i-14:0) (SMP44297); Cardiolipin Biosynthesis CL(a-13:0/a-17:0/18:2(9Z,11Z)/i-15:0) (SMP44298); Cardiolipin Biosynthesis CL(a-13:0/a-17:0/18:2(9Z,11Z)/i-16:0) (SMP44299); Cardiolipin Biosynthesis CL(a-13:0/a-17:0/18:2(9Z,11Z)/i-17:0) (SMP44300); Cardiolipin Biosynthesis CL(a-13:0/a-17:0/18:2(9Z,11Z)/i-18:0) (SMP44301); Cardiolipin Biosynthesis CL(a-13:0/a-17:0/18:2(9Z,11Z)/i-19:0) (SMP44302); Cardiolipin Biosynthesis CL(a-13:0/a-17:0/18:2(9Z,11Z)/i-20:0) (SMP44303); Cardiolipin Biosynthesis CL(a-13:0/a-17:0/18:2(9Z,11Z)/i-21:0) (SMP44304); Cardiolipin Biosynthesis CL(a-13:0/a-17:0/18:2(9Z,11Z)/i-22:0) (SMP44305); Cardiolipin Biosynthesis CL(a-13:0/a-17:0/18:2(9Z,11Z)/i-24:0) (SMP44306); Cardiolipin Biosynthesis CL(a-13:0/a-17:0/a-13:0/18:2(9Z,11Z)) (SMP44307); Cardiolipin Biosynthesis CL(a-13:0/a-17:0/a-13:0/a-13:0) (SMP44308); Cardiolipin Biosynthesis CL(a-13:0/a-17:0/a-13:0/a-15:0) (SMP44309); Cardiolipin Biosynthesis CL(a-13:0/a-17:0/a-13:0/a-17:0) (SMP44310); Cardiolipin Biosynthesis CL(a-13:0/a-17:0/a-13:0/a-21:0) (SMP44311); Cardiolipin Biosynthesis CL(a-13:0/a-17:0/a-13:0/a-25:0) (SMP44312); Cardiolipin Biosynthesis CL(a-13:0/a-17:0/a-13:0/i-12:0) (SMP44313); Cardiolipin Biosynthesis CL(a-13:0/a-17:0/a-13:0/i-13:0) (SMP44314); Cardiolipin Biosynthesis CL(a-13:0/a-17:0/a-13:0/i-14:0) (SMP44315); Cardiolipin Biosynthesis CL(a-13:0/a-17:0/a-13:0/i-15:0) (SMP44316); Cardiolipin Biosynthesis CL(a-13:0/a-17:0/a-13:0/i-16:0) (SMP44317); Cardiolipin Biosynthesis CL(a-13:0/a-17:0/a-13:0/i-17:0) (SMP44318); Cardiolipin Biosynthesis CL(a-13:0/a-17:0/a-13:0/i-18:0) (SMP44319); Cardiolipin Biosynthesis CL(a-13:0/a-17:0/a-13:0/i-19:0) (SMP44320); Cardiolipin Biosynthesis CL(a-13:0/a-17:0/a-13:0/i-20:0) (SMP44321); Cardiolipin Biosynthesis CL(a-13:0/a-17:0/a-13:0/i-21:0) (SMP44322); Cardiolipin Biosynthesis CL(a-13:0/a-17:0/a-13:0/i-22:0) (SMP44323); Cardiolipin Biosynthesis CL(a-13:0/a-17:0/a-13:0/i-24:0) (SMP44324); Cardiolipin Biosynthesis CL(a-13:0/a-17:0/a-15:0/18:2(9Z,11Z)) (SMP44325); Cardiolipin Biosynthesis CL(a-13:0/a-17:0/a-15:0/a-13:0) (SMP44326); Cardiolipin Biosynthesis CL(a-13:0/a-17:0/a-15:0/a-15:0) (SMP44327); Cardiolipin Biosynthesis CL(a-13:0/a-17:0/a-15:0/a-17:0) (SMP44328); Cardiolipin Biosynthesis CL(a-13:0/a-17:0/a-15:0/a-21:0) (SMP44329); Cardiolipin Biosynthesis CL(a-13:0/a-17:0/a-15:0/a-25:0) (SMP44330); Cardiolipin Biosynthesis CL(a-13:0/a-17:0/a-15:0/i-12:0) (SMP44331); Cardiolipin Biosynthesis CL(a-13:0/a-17:0/a-15:0/i-13:0) (SMP44332); Cardiolipin Biosynthesis CL(a-13:0/a-17:0/a-15:0/i-14:0) (SMP44333); Cardiolipin Biosynthesis CL(a-13:0/a-17:0/a-15:0/i-15:0) (SMP44334); Cardiolipin Biosynthesis CL(a-13:0/a-17:0/a-15:0/i-16:0) (SMP44335); Cardiolipin Biosynthesis CL(a-13:0/a-17:0/a-15:0/i-17:0) (SMP44336); Cardiolipin Biosynthesis CL(a-13:0/a-17:0/a-15:0/i-18:0) (SMP44337); Cardiolipin Biosynthesis CL(a-13:0/a-17:0/a-15:0/i-19:0) (SMP44338); Cardiolipin Biosynthesis CL(a-13:0/a-17:0/a-15:0/i-20:0) (SMP44339); Cardiolipin Biosynthesis CL(a-13:0/a-17:0/a-15:0/i-21:0) (SMP44340); Cardiolipin Biosynthesis CL(a-13:0/a-17:0/a-15:0/i-22:0) (SMP44341); Cardiolipin Biosynthesis CL(a-13:0/a-17:0/a-15:0/i-24:0) (SMP44342); Cardiolipin Biosynthesis CL(a-13:0/a-17:0/a-17:0/18:2(9Z,11Z)) (SMP44343); Cardiolipin Biosynthesis CL(a-13:0/a-17:0/a-17:0/a-13:0) (SMP44344); Cardiolipin Biosynthesis CL(a-13:0/a-17:0/a-17:0/a-15:0) (SMP44345); Cardiolipin Biosynthesis CL(a-13:0/a-17:0/a-17:0/a-17:0) (SMP44346); Cardiolipin Biosynthesis CL(a-13:0/a-17:0/a-17:0/a-21:0) (SMP44347); Cardiolipin Biosynthesis CL(a-13:0/a-17:0/a-17:0/a-25:0) (SMP44348); Cardiolipin Biosynthesis CL(a-13:0/a-17:0/a-17:0/i-12:0) (SMP44349); Cardiolipin Biosynthesis CL(a-13:0/a-17:0/a-17:0/i-13:0) (SMP44350); Cardiolipin Biosynthesis CL(a-13:0/a-17:0/a-17:0/i-14:0) (SMP44351); Cardiolipin Biosynthesis CL(a-13:0/a-17:0/a-17:0/i-15:0) (SMP44352); Cardiolipin Biosynthesis CL(a-13:0/a-17:0/a-17:0/i-16:0) (SMP44353); Cardiolipin Biosynthesis CL(a-13:0/a-17:0/a-17:0/i-17:0) (SMP44354); Cardiolipin Biosynthesis CL(a-13:0/a-17:0/a-17:0/i-18:0) (SMP44355); Cardiolipin Biosynthesis CL(a-13:0/a-17:0/a-17:0/i-19:0) (SMP44356); Cardiolipin Biosynthesis CL(a-13:0/a-17:0/a-17:0/i-20:0) (SMP44357); Cardiolipin Biosynthesis CL(a-13:0/a-17:0/a-17:0/i-21:0) (SMP44358); Cardiolipin Biosynthesis CL(a-13:0/a-17:0/a-17:0/i-22:0) (SMP44359); Cardiolipin Biosynthesis CL(a-13:0/a-17:0/a-17:0/i-24:0) (SMP44360); Cardiolipin Biosynthesis CL(a-13:0/a-17:0/a-21:0/18:2(9Z,11Z)) (SMP44361); Cardiolipin Biosynthesis CL(a-13:0/a-17:0/a-21:0/a-13:0) (SMP44362); Cardiolipin Biosynthesis CL(a-13:0/a-17:0/a-21:0/a-15:0) (SMP44363); Cardiolipin Biosynthesis CL(a-13:0/a-17:0/a-21:0/a-17:0) (SMP44364); Cardiolipin Biosynthesis CL(a-13:0/a-17:0/a-21:0/a-21:0) (SMP44365); Cardiolipin Biosynthesis CL(a-13:0/a-17:0/a-21:0/a-25:0) (SMP44366); Cardiolipin Biosynthesis CL(a-13:0/a-17:0/a-21:0/i-12:0) (SMP44367); Cardiolipin Biosynthesis CL(a-13:0/a-17:0/a-21:0/i-13:0) (SMP44368); Cardiolipin Biosynthesis CL(a-13:0/a-17:0/a-21:0/i-14:0) (SMP44369); Cardiolipin Biosynthesis CL(a-13:0/a-17:0/a-21:0/i-15:0) (SMP44370); Cardiolipin Biosynthesis CL(a-13:0/a-17:0/a-21:0/i-16:0) (SMP44371); Cardiolipin Biosynthesis CL(a-13:0/a-17:0/a-21:0/i-17:0) (SMP44372); Cardiolipin Biosynthesis CL(a-13:0/a-17:0/a-21:0/i-18:0) (SMP44373); Cardiolipin Biosynthesis CL(a-13:0/a-17:0/a-21:0/i-19:0) (SMP44374); Cardiolipin Biosynthesis CL(a-13:0/a-17:0/a-21:0/i-20:0) (SMP44375); Cardiolipin Biosynthesis CL(a-13:0/a-17:0/a-21:0/i-21:0) (SMP44376); Cardiolipin Biosynthesis CL(a-13:0/a-17:0/a-21:0/i-22:0) (SMP44377); Cardiolipin Biosynthesis CL(a-13:0/a-17:0/a-21:0/i-24:0) (SMP44378); Cardiolipin Biosynthesis CL(a-13:0/a-17:0/a-25:0/18:2(9Z,11Z)) (SMP44379); Cardiolipin Biosynthesis CL(a-13:0/a-17:0/a-25:0/a-13:0) (SMP44380); Cardiolipin Biosynthesis CL(a-13:0/a-17:0/a-25:0/a-15:0) (SMP44381); Cardiolipin Biosynthesis CL(a-13:0/a-17:0/a-25:0/a-21:0) (SMP44382); Cardiolipin Biosynthesis CL(a-13:0/a-17:0/a-25:0/a-25:0) (SMP44383); Cardiolipin Biosynthesis CL(a-13:0/a-17:0/a-25:0/i-12:0) (SMP44384); Cardiolipin Biosynthesis CL(a-13:0/a-17:0/a-25:0/i-13:0) (SMP44385); Cardiolipin Biosynthesis CL(a-13:0/a-17:0/a-25:0/i-14:0) (SMP44386); Cardiolipin Biosynthesis CL(a-13:0/a-17:0/a-25:0/i-15:0) (SMP44387); Cardiolipin Biosynthesis CL(a-13:0/a-17:0/a-25:0/i-16:0) (SMP44388); Cardiolipin Biosynthesis CL(a-13:0/a-17:0/a-25:0/i-17:0) (SMP44389); Cardiolipin Biosynthesis CL(a-13:0/a-17:0/a-25:0/i-18:0) (SMP44390); Cardiolipin Biosynthesis CL(a-13:0/a-17:0/a-25:0/i-19:0) (SMP44391); Cardiolipin Biosynthesis CL(a-13:0/a-17:0/a-25:0/i-20:0) (SMP44392); Cardiolipin Biosynthesis CL(a-13:0/a-17:0/a-25:0/i-21:0) (SMP44393); Cardiolipin Biosynthesis CL(a-13:0/a-17:0/a-25:0/i-22:0) (SMP44394); Cardiolipin Biosynthesis CL(a-13:0/a-17:0/a-25:0/i-24:0) (SMP44395); Cardiolipin Biosynthesis CL(a-13:0/a-17:0/i-12:0/18:2(9Z,11Z)) (SMP44396); Cardiolipin Biosynthesis CL(a-13:0/a-17:0/i-12:0/a-13:0) (SMP44397); Cardiolipin Biosynthesis CL(a-13:0/a-17:0/i-12:0/a-15:0) (SMP44398); Cardiolipin Biosynthesis CL(a-13:0/a-17:0/i-12:0/a-17:0) (SMP44399); Cardiolipin Biosynthesis CL(a-13:0/a-17:0/i-12:0/a-21:0) (SMP44400); Cardiolipin Biosynthesis CL(a-13:0/a-17:0/i-12:0/a-25:0) (SMP44401); Cardiolipin Biosynthesis CL(a-13:0/a-17:0/i-12:0/i-12:0) (SMP44402); Cardiolipin Biosynthesis CL(a-13:0/a-17:0/i-12:0/i-13:0) (SMP44403); Cardiolipin Biosynthesis CL(a-13:0/a-17:0/i-12:0/i-14:0) (SMP44404); Cardiolipin Biosynthesis CL(a-13:0/a-17:0/i-12:0/i-15:0) (SMP44405); Cardiolipin Biosynthesis CL(a-13:0/a-17:0/i-12:0/i-16:0) (SMP44406); Cardiolipin Biosynthesis CL(a-13:0/a-17:0/i-12:0/i-17:0) (SMP44407); Cardiolipin Biosynthesis CL(a-13:0/a-17:0/i-12:0/i-18:0) (SMP44408); Cardiolipin Biosynthesis CL(a-13:0/a-17:0/i-12:0/i-19:0) (SMP44409); Cardiolipin Biosynthesis CL(a-13:0/a-17:0/i-12:0/i-21:0) (SMP44410); Cardiolipin Biosynthesis CL(a-13:0/a-17:0/i-12:0/i-22:0) (SMP44411); Cardiolipin Biosynthesis CL(a-13:0/a-17:0/i-12:0/i-24:0) (SMP44412); Cardiolipin Biosynthesis CL(a-13:0/a-17:0/i-13:0/18:2(9Z,11Z)) (SMP44413); Cardiolipin Biosynthesis CL(a-13:0/a-17:0/i-13:0/a-13:0) (SMP44414); Cardiolipin Biosynthesis CL(a-13:0/a-17:0/i-13:0/a-15:0) (SMP44415); Cardiolipin Biosynthesis CL(a-13:0/a-17:0/i-13:0/a-17:0) (SMP44416); Cardiolipin Biosynthesis CL(a-13:0/a-17:0/i-13:0/a-21:0) (SMP44417); Cardiolipin Biosynthesis CL(a-13:0/a-17:0/i-13:0/a-25:0) (SMP44418); Cardiolipin Biosynthesis CL(a-13:0/a-17:0/i-13:0/i-12:0) (SMP44419); Cardiolipin Biosynthesis CL(a-13:0/a-17:0/i-13:0/i-13:0) (SMP44420); Cardiolipin Biosynthesis CL(a-13:0/a-17:0/i-13:0/i-14:0) (SMP44421); Cardiolipin Biosynthesis CL(a-13:0/a-17:0/i-13:0/i-15:0) (SMP44422); Cardiolipin Biosynthesis CL(a-13:0/a-17:0/i-13:0/i-16:0) (SMP44423); Cardiolipin Biosynthesis CL(a-13:0/a-17:0/i-13:0/i-17:0) (SMP44424); Cardiolipin Biosynthesis CL(a-13:0/a-17:0/i-13:0/i-18:0) (SMP44425); Cardiolipin Biosynthesis CL(a-13:0/a-17:0/i-13:0/i-19:0) (SMP44426); Cardiolipin Biosynthesis CL(a-13:0/a-17:0/i-13:0/i-20:0) (SMP44427); Cardiolipin Biosynthesis CL(a-13:0/a-17:0/i-13:0/i-21:0) (SMP44428); Cardiolipin Biosynthesis CL(a-13:0/a-17:0/i-13:0/i-22:0) (SMP44429); Cardiolipin Biosynthesis CL(a-13:0/a-17:0/i-13:0/i-24:0) (SMP44430); Cardiolipin Biosynthesis CL(a-13:0/a-17:0/i-14:0/18:2(9Z,11Z)) (SMP44431); Cardiolipin Biosynthesis CL(a-13:0/a-17:0/i-14:0/a-13:0) (SMP44432); Cardiolipin Biosynthesis CL(a-13:0/a-17:0/i-14:0/a-15:0) (SMP44433); Cardiolipin Biosynthesis CL(a-13:0/a-17:0/i-14:0/a-17:0) (SMP44434); Cardiolipin Biosynthesis CL(a-13:0/a-17:0/i-14:0/a-21:0) (SMP44435); Cardiolipin Biosynthesis CL(a-13:0/a-17:0/i-14:0/a-25:0) (SMP44436); Cardiolipin Biosynthesis CL(a-13:0/a-17:0/i-14:0/i-12:0) (SMP44437); Cardiolipin Biosynthesis CL(a-13:0/a-17:0/i-14:0/i-13:0) (SMP44438); Cardiolipin Biosynthesis CL(a-13:0/a-17:0/i-14:0/i-14:0) (SMP44439); Cardiolipin Biosynthesis CL(a-13:0/a-17:0/i-14:0/i-15:0) (SMP44440); Cardiolipin Biosynthesis CL(a-13:0/a-17:0/i-14:0/i-16:0) (SMP44441); Cardiolipin Biosynthesis CL(a-13:0/a-17:0/i-14:0/i-17:0) (SMP44442)